One subsystem of AGORA2 Escherichia coli DEC4F, a genome-scale metabolic model of Escherichia coli DEC4F, version 2.01: 6 reactions and 5 genes.

reaction | equation | compartment | EC | gene rule | PMID
UDP-apiose:apigenin 7-O-beta-D-glucoside 2-O-beta-D-apiofuranosyltransferase | Apigenin 7-O-beta-D-glucoside + UDP-apiose <-> Apigenin 7-O-[beta-D-apiosyl-(1->2)-beta-D-glucoside] + H+ + UDP | cytosol | - | BC56_RS23285 | -
ATP:L-arabinose 1-phosphotransferase | L-arabinose + ATP <-> ADP + beta-L-Arabinose 1-phosphate | cytosol | - | BC56_RS04190 or WP_000144081.1 | -
a-galactosidase (melibiose) | H2O + Melibiose -> D-Galactose + D-glucose | cytosol | 3.2.1.22 | BC56_RS03000 | -
a-galactosidase (stachyose) | H2O + Stachyose <-> D-Galactose + Raffinose | cytosol | 3.2.1.22 | BC56_RS03000 | -
Raffinose galactohydrolase | H2O + Raffinose -> D-Galactose + Sucrose | cytosol | 3.2.1.22 | BC56_RS03000 | -
Vicianin hydrolase | Benzaldehyde cyanohydrin + Vicianose <-> H2O + (R)-Vicianin | cytosol | - | BC56_RS04890 | -

Genes: BC56_RS23285, BC56_RS04190, WP_000144081.1, BC56_RS03000, BC56_RS04890

Subsystem: Plant polysaccharide degradation